1298594.4 (emmamglass/ProbioticsAndWomensHealth): Glyoxylate and dicarboxylate metabolism
Organism: Veillonella denticariosi JCM 15641
10 reactions and 17 genes.
The model file names no subsystems; reactions are grouped by the subsystem or pathway that their identifiers have in BiGG, VMH, KEGG or MetaCyc, so a group may be only a fragment of its pathway.
Identifiers like vat:B7L28_06270 are KEGG genes, often of other species, which seem to stand in for this genome's matching genes.

reaction | equation | compartment | EC | gene rule | PMID
(2S)-ethylmalonyl-CoA epimerase | Ethylmalonyl-CoA <=> (2R)-ethylmalonyl-CoA | cytosol | 5.1.99.1 | vat:B7L28_06270 | -
1,2-Ethanediol:Nad+ Oxidoreductase | 1,2-Ethanediol + NAD <=> Glycolaldehyde + NADH + H+ | cytosol | 1.1.1.77 | vpr:Vpar_1772 | -
(R,R)-Tartrate Hydro-Lyase (Oxaloacetate-Forming) | Tartrate => H2O + Oxaloacetate | cytosol | 4.2.1.32 | vrm:44547418_01375 or vrm:44547418_01374 | -
CAT | 2 H2O2 => 2 H2O + O2 | cytosol | 1.11.1.21, 1.11.1.6 | vdn:NCTC11831_01910 | -
D-Ribulose 1,5-bisphosphate carboxy-lyase (dimerizing) | D-Ribulose 1,5-bisphosphate + O2 => 2 H+ + 3-Phosphoglycerate + 2-Phosphoglycolate | cytosol | 4.1.1.-, 4.1.1.39 | vrm:44547418_01345 or plm:Plim_1373 | -
Phosphoglycolate Phosphatase, Glyoxysomal | H2O + 2-Phosphoglycolate => Phosphate + Glycolate | cytosol | 3.1.3.18 | vrm:44547418_01038 or vat:B7L28_05730 | -
(S)-2-Hydroxy-Acid Oxidase | O2 + Glycolate => Glyoxalate + H2O2 | cytosol | 1.1.3.15 | bts:Btus_1991 or ftq:RO31_1351 or dor:Desor_0767 or lpil:LIP_3235 | -
Glycolate dehydrogenase (NAD) | NAD + Glycolate <=> NADH + Glyoxalate + H+ | cytosol | 1.1.1.26, 1.1.1.29, 1.1.99.14 | vrm:44547418_01360 or vrm:44547418_00270 | -
Formyltetrahydrofolate Hydrolase | H2O + 10-Formyltetrahydrofolate <=> Formate + H+ + Tetrahydrofolate | cytosol | 3.5.1.10 | hdl:HALDL1_14705 | -
Aminomethyltransferase | Glycine + NAD + Tetrahydrofolate <=> NADH + CO2 + NH3 + 5-10-Methylenetetrahydrofolate | cytosol | 1.4.4.2, 1.8.1.4, 2.1.2.10 | tpe:Tpen_1824 | -

Genes: vrm:44547418_01038, vat:B7L28_05730, vat:B7L28_06270, tpe:Tpen_1824, vpr:Vpar_1772, bts:Btus_1991, ftq:RO31_1351, dor:Desor_0767, lpil:LIP_3235, vrm:44547418_01360, vrm:44547418_00270, vrm:44547418_01375, vrm:44547418_01374, vdn:NCTC11831_01910, vrm:44547418_01345, plm:Plim_1373, hdl:HALDL1_14705